Model Exported from COBRA Toolbox (emilpaulitz/PCM): MetaCyc:D-galactose degradation I (Leloir pathway)
Organism: an organism or community that the file does not name
5 reactions and 2 genes.

1. Phosphoglucomutase (PGM_h), EC 5.4.2.2
   beta-D-glucose 6-phosphate <=> Glucose 1-phosphate  (chloroplast)
   Genes: ATSus_1_5G50630

2. alpha-D-glucose 1,6-phosphomutase (R08639), EC 5.4.2.2
   2 H+, proton + Glucose 1-phosphate <=> D-Glucose 6-phosphate  (chloroplast)
   Genes: ATSus_1_5G50630

3. UDP-glucose:alpha-D-galactose-1-phosphate uridylyltransferase (R00955), EC 2.7.7.12
   UDP-Glucose + alpha-D-Galactose 1-phosphate <=> UDP-alpha-D-galactose + 2 H+, proton + Glucose 1-phosphate  (chloroplast)
   Note: Evidence and GPR from Uniprot or BRENDA

4. UDPG epimerase (UGE_h), EC 5.1.3.2
   UDP-Glucose <=> UDP-alpha-D-galactose  (chloroplast)
   Genes: ATSus_1_2G37990

5. ATP:alpha-D-galactose 1-phosphotransferase (R01092), EC 2.7.1.6
   Adenosine 5-triphosphate + H+, proton + alpha-D-Galactose <=> Adenosine 5-diphosphate + alpha-D-Galactose 1-phosphate  (chloroplast)
   Note: Evidence and GPR from Uniprot or BRENDA